AGORA2 Klebsiella pneumoniae hvKP1: Steroid metabolism
Organism: Klebsiella pneumoniae hvKP1
5 reactions and 8 genes.
Reactions are grouped by the subsystem they have in other AGORA2 strains.

- Acetyl-CoA + cortisol ⇌ CoA + Hydrocortisone acetate in the cytoplasm. Acetyl-CoA:cortisol O-acetyltransferase, encoded by WP_002922426.1.
- 5alpha-Cholestan-3-one + NADP+ ⇌ 4-Cholesten-3-one + H+ + NADPH in the cytoplasm. 5alpha-cholestan-3-one:NADP+ delta7-oxidoreductase, encoded by WP_004143751.1.
- 25(S)-trihydroxycoprostanoyl-CoA + NAD+ ⇌ 3a,7a-Dihydroxy-5b-24-oxocholestanoyl-CoA + H+ + NADH in the cytoplasm. 3alpha,7alpha,24-trihydroxy-5beta-cholestanoyl-CoA oxidoreductase (NAD), encoded by G057_RS05210 or G057_RS08565 or G057_RS17665.
- 11-deoxycorticosterone ⇌ 20-Hydroxy-3-oxopregn-4-en-21-al in the cytoplasm. 11-Deoxycorticosterone ketol-isomerase, encoded by WP_002915510.1 or G057_RS21460.
- 3beta-hydroxyandrost-5-en-17-one 3-sulfate(1-) + H2O → 3beta-hydroxyandrost-5-en-17-one + H+ + sulfate in the cytoplasm. Steryl-Sulfatase (EC 3.1.6.2), encoded by G057_RS09175. KEGG R03404; MetaNetX MNXR104605.